MetaCyc:L-glutamate degradation IV in an organism or community that the file does not name
Subsystem of Model Exported from COBRA Toolbox (emilpaulitz/PCM), a genome-scale metabolic model of an organism or community that the file does not name. It holds 4 reactions.

1. L-glutamate 1-carboxy-lyase (4-aminobutanoate-forming), EC 4.1.1.15
   Glutamate + H+, proton + 0.44804 prot_standard -> 4-Aminobutanoate + CO2, carbon dioxide  (chloroplast)
   Note: Evidence and GPR from Uniprot or BRENDA

2. 4-aminobutanoate:2-oxoglutarate aminotransferase, EC 2.6.1.19
   alpha-Ketoglutarate, 2-Oxoglutarate + H+, proton + 4-Aminobutanoate + 0.44804 prot_standard -> Glutamate + Succinate semialdehyde  (chloroplast)
   Note: Evidence and GPR from Uniprot or BRENDA

3. 4-aminobutanoate:2-oxoglutarate aminotransferase (reversible), EC 2.6.1.19
   Glutamate + Succinate semialdehyde + 0.44804 prot_standard -> alpha-Ketoglutarate, 2-Oxoglutarate + H+, proton + 4-Aminobutanoate  (chloroplast)
   Note: Evidence and GPR from Uniprot or BRENDA

4. succinate-semialdehyde:NAD+ oxidoreductase, EC 1.2.1.16, 1.2.1.24
   H2O, water + Succinate semialdehyde + NAD+ + 0.44804 prot_standard -> NADH + Succinate + H+, proton  (chloroplast)
   Note: Evidence and GPR from Uniprot or BRENDA